One subsystem of Latilactobacillus_curvatus_ELA214059_testmultiplegenomes (TheMEMOLab/SalmonMicrobialGenomeAtlas_SMGA), a genome-scale metabolic model of Latilactobacillus curvatus: 6 reactions and 7 genes.
The model file names no subsystems; reactions are grouped by the subsystem or pathway that their identifiers have in BiGG, VMH, KEGG or MetaCyc, so a group may be only a fragment of its pathway.

1. S malate NAD plus oxidoreductase decarboxylating, EC 1.1.1.38, 1.1.1.39
   NAD+ + L-Malate => Pyruvate + CO2 + NADH  (cytosol)
   Genes: Latilactobacillus_curvatus_ELA214059__testmultiplegenomes.RAST.CDS.1446

2. Pyruvate oxygen 2 oxidoreductase phosphorylating, EC 1.2.3.3
   Phosphate + H+ + O2 + Pyruvate => Hydrogen peroxide + CO2 + Acetyl phosphate  (cytosol)
   Genes: Latilactobacillus_curvatus_ELA214059__testmultiplegenomes.RAST.CDS.540 or Latilactobacillus_curvatus_ELA214059__testmultiplegenomes.RAST.CDS.749

3. Acetyl phosphate phosphohydrolase, EC 3.6.1.7
   H2O + Acetyl phosphate => Phosphate + H+ + Acetate  (cytosol)
   Genes: Latilactobacillus_curvatus_ELA214059__testmultiplegenomes.RAST.CDS.483

4. Acetyl CoA formate C acetyltransferase, EC 2.3.1.54
   Pyruvate + CoA => Acetyl-CoA + Formate  (cytosol)
   Genes: Latilactobacillus_curvatus_ELA214059__testmultiplegenomes.RAST.CDS.338

5. Lactate NAD plus oxidoreductase, EC 1.1.1.28
   NAD+ + D-Lactate <=> H+ + Pyruvate + NADH  (cytosol)
   Genes: Latilactobacillus_curvatus_ELA214059__testmultiplegenomes.RAST.CDS.1127

6. S Lactoylglutathione methylglyoxal lyase isomerizing, EC 4.4.1.5
   lgt_S <=> Reduced glutathione + Methylglyoxal  (cytosol)
   Genes: Latilactobacillus_curvatus_ELA214059__testmultiplegenomes.RAST.CDS.827

Genes: Latilactobacillus_curvatus_ELA214059__testmultiplegenomes.RAST.CDS.540, Latilactobacillus_curvatus_ELA214059__testmultiplegenomes.RAST.CDS.749, Latilactobacillus_curvatus_ELA214059__testmultiplegenomes.RAST.CDS.338, Latilactobacillus_curvatus_ELA214059__testmultiplegenomes.RAST.CDS.1446, Latilactobacillus_curvatus_ELA214059__testmultiplegenomes.RAST.CDS.483, Latilactobacillus_curvatus_ELA214059__testmultiplegenomes.RAST.CDS.1127, Latilactobacillus_curvatus_ELA214059__testmultiplegenomes.RAST.CDS.827

Subsystem: Pyruvate metabolism